De Novo Triacylglycerol Biosynthesis TG(18:1(9Z)/20:4(5Z,8Z,11Z,14Z)/22:5(4Z,7Z,10Z,13Z,16Z)) (SMP0066555, PW067565)

Organism: Mus musculus
Category: Metabolic

Summary
A triglyceride (TG, triacylglycerol, TAG, or triacylglyceride) is an ester derived from glycerol and three fatty acids. Triglycerides are the main constituents of body fat in humans and other animals, as well as vegetable fat. They are also present in the blood to enable the bidirectional transference of adipose fat and blood glucose from the liver, and are a major component of human skin oils (Wikipedia). De novo biosynthesis of triglycerides is also known as the phosphatidic acid pathway, and it is mainly associated with the liver and adipose tissue. All membrane-localized enzymes are coloured dark green in the image. First, dihydroxyacetone phosphate (or glycerone phosphate) from glycolysis is used by the cytosolic enzyme glycerol-3-phosphate dehydrogenase [NAD(+)] to synthesize sn-glycerol 3-phosphate. Second, the mitochondrial outer membrane enzyme glycerol-3-phosphate acyltransferase esterifies an acyl-group to the sn-1 position of sn-glycerol 3-phosphate to form 1-acyl-sn-glycerol 3-phosphate (lysophosphatidic acid or LPA). The next three steps are localized to the endoplasmic reticulum membrane. The enzyme 1-acyl-sn-glycerol-3-phosphate acyltransferase converts LPA into phosphatidic acid (1,2-diacyl-sn-glycerol 3-phosphate) by esterifying an acyl-group to the sn-2 position of the glycerol backbone. Next, magnesium-dependent phosphatidate phosphatase catalyzes the conversion of phosphatidic acid into diacylglycerol. Last, the enzyme diacylglycerol O-acyltransferase synthesizes triacylglycerol from diacylglycerol and a fatty acyl-CoA.

Steps
1. NADH + Dihydroxyacetone phosphate + Hydrogen Ion => NAD + Glycerol 3-phosphate; catalysed by Glycerol-3-phosphate dehydrogenase [NAD(+)], cytoplasmic (Gpd1)
2. Oleoyl-CoA + Glycerol 3-phosphate => Coenzyme A + LPA(18:1(9Z)/0:0); catalysed by Glycerol-3-phosphate acyltransferase 1, mitochondrial (Gpam)
3. Transport: LPA(18:1(9Z)/0:0) [Mitochondrial Outer Membrane] => LPA(18:1(9Z)/0:0) [Endoplasmic Reticulum Membrane]
4. LPA(18:1(9Z)/0:0) + Arachidonyl-CoA => Coenzyme A + PA(18:1(9Z)/20:4(5Z,8Z,11Z,14Z)); catalysed by 1-acyl-sn-glycerol-3-phosphate acyltransferase beta (Agpat2)
5. PA(18:1(9Z)/20:4(5Z,8Z,11Z,14Z)) + Water => DG(18:1(9Z)/20:4(5Z,8Z,11Z,14Z)/0:0) + Phosphate; catalysed by Phosphatidate phosphatase LPIN1 (Lpin1)
6. DG(18:1(9Z)/20:4(5Z,8Z,11Z,14Z)/0:0) + Osbondoyl-CoA => Coenzyme A + TG(18:1(9Z)/20:4(5Z,8Z,11Z,14Z)/22:5(4Z,7Z,10Z,13Z,16Z)); catalysed by Diacylglycerol O-acyltransferase 1 (Dgat1)

Linked pathways
Glycolysis via Dihydroxyacetone phosphate

Proteins
Diacylglycerol O-acyltransferase 1 (Dgat1, Q9Z2A7); Glycerol-3-phosphate acyltransferase 1, mitochondrial (Gpam, Q61586); Phosphatidate phosphatase LPIN1 (Lpin1, Q91ZP3); 1-acyl-sn-glycerol-3-phosphate acyltransferase beta (Agpat2, Q8K3K7); Glycerol-3-phosphate dehydrogenase [NAD(+)], cytoplasmic (Gpd1, P13707)

Metabolites
Arachidonyl-CoA; Coenzyme A; DG(18:1(9Z)/20:4(5Z,8Z,11Z,14Z)/0:0); Dihydroxyacetone phosphate; Glycerol 3-phosphate; Hydrogen Ion; LPA(18:1(9Z)/0:0); NAD; NADH; Oleoyl-CoA; Osbondoyl-CoA; PA(18:1(9Z)/20:4(5Z,8Z,11Z,14Z)); Phosphate; TG(18:1(9Z)/20:4(5Z,8Z,11Z,14Z)/22:5(4Z,7Z,10Z,13Z,16Z)); Water